One subsystem of Lactobacillus rhamnosus strain Lrh42 (Tjmoutinho/Lactobacillus), a genome-scale metabolic model of Lacticaseibacillus rhamnosus: 10 reactions and 6 genes.
The model file names no subsystems; reactions are grouped by the subsystem or pathway that their identifiers have in BiGG, VMH, KEGG or MetaCyc, so a group may be only a fragment of its pathway.

- CoA + apo-ACP ⇌ Adenosine 3-5-bisphosphate + ACP in the cytosol. CoA:apo-[acyl-carrier-protein] pantetheinephosphotransferase (EC 2.7.8.-, 2.7.8.7), encoded by 47715_._172_._peg_._2046.
- ATP + PAN ⇌ ADP + H+ + 4-phosphopantothenate in the cytosol. ATP:pantothenate 4'-phosphotransferase (EC 2.7.1.33), encoded by 47715_._172_._peg_._1440 or 47715_._172_._peg_._1440.
- CTP + L-Cysteine + 4-phosphopantothenate → PPi + CMP + 2 H+ + (R)-4'-Phosphopantothenoyl-L-cysteine in the cytosol. (R)-4'-Phosphopantothenate:L-cysteine ligase (EC 6.3.2.5), encoded by 47715_._172_._peg_._1046.
- ATP + N-Pantothenoylcysteine ⇌ ADP + H+ + (R)-4'-Phosphopantothenoyl-L-cysteine in the cytosol. ATP:pantothenate 4'-phosphotransferase (EC 2.7.1.33), encoded by 47715_._172_._peg_._1440.
- H+ + (R)-4'-Phosphopantothenoyl-L-cysteine → CO2 + Phosphopantetheine in the cytosol. N-[(R)-4'-Phosphopantothenoyl]-L-cysteine carboxy-lyase (EC 4.1.1.36), encoded by 47715_._172_._peg_._1046 and 47715_._172_._peg_._1046.
- ATP + Phosphopantetheine ⇌ PPi + Dephospho-CoA in the cytosol. ATP:pantetheine-4'-phosphate adenylyltransferase (EC 2.7.7.3), encoded by 47715_._172_._peg_._2506.
- ATP + Dephospho-CoA → ADP + CoA + H+ in the cytosol. ATP:dephospho-CoA 3'-phosphotransferase (EC 2.7.1.24), encoded by 47715_._172_._peg_._1128.
- ATP + Pantetheine ⇌ ADP + H+ + Phosphopantetheine in the cytosol. ATP:pantothenate 4'-phosphotransferase (EC 2.7.1.33, 2.7.1.34), encoded by 47715_._172_._peg_._1440.
- ATP + L-Cysteine + 4-phosphopantothenate → PPi + AMP + 2 H+ + (R)-4'-Phosphopantothenoyl-L-cysteine in the cytosol. (R)-4'-Phosphopantothenate:L-cysteine ligase (EC 6.3.2.5, 6.3.2.51), encoded by 47715_._172_._peg_._1046.
- H2O + 3-Methyl-2-oxobutanoate + 5-10-Methylenetetrahydrofolate ⇌ Tetrahydrofolate + 2-Dehydropantoate in the cytosol. 5,10-Methylenetetrahydrofolate:3-methyl-2-oxobutanoate hydroxymethyltransferase (EC 2.1.2.11), encoded by 47715_._172_._peg_._1179.

Subsystem: Pantothenate and CoA biosynthesis